blankName (saracardoso/Metabolic_Models): Transport reactions (part 3 of 21)
Organism: Homo sapiens
4034 reactions and 586 genes.

321. Ursodeoxycholic acid transport via sodium cotransport
   2 Na+ [extracellular] + ursodeoxycholate [extracellular] -> 2 Na+ [cytosol] + ursodeoxycholate [cytosol]
   Genes: SLC10A1 or SLC10A2
   Evidence: PMID 25210150, 26579438 Closed in the default model.

322. MAR06071
   glutathionyl-leukotriene C4 [cytosol] + HCO3- [cytosol] + taurolithocholate [extracellular] -> glutathionyl-leukotriene C4 [extracellular] + HCO3- [extracellular] + taurolithocholate [cytosol]
   Genes: SLCO1A2 and SLCO1B3
   Evidence: PMID 11076394, 11076396, 14579113 Closed in the default model.

323. Transprot of Taurolithocholate, Peroxisomal
   taurolithocholate [cytosol] -> taurolithocholate [peroxisome] Closed in the default model.

324. MAR06072
   HCO3- [cytosol] + S-glutathionyl-2-4-dinitrobenzene [cytosol] + taurolithocholate [extracellular] -> HCO3- [extracellular] + S-glutathionyl-2-4-dinitrobenzene [extracellular] + taurolithocholate [cytosol]
   Genes: SLCO1A2 and SLCO1B3
   Evidence: PMID 11076394, 11076396, 14579113 Closed in the default model.

325. MAR06073
   HCO3- [cytosol] + S-glutathionyl-ethacrynic acid [cytosol] + taurolithocholate [extracellular] -> HCO3- [extracellular] + S-glutathionyl-ethacrynic acid [extracellular] + taurolithocholate [cytosol]
   Genes: SLCO1A2 and SLCO1B3
   Evidence: PMID 11076394, 11076396, 14579113 Closed in the default model.

326. MAR06074
   glutathionyl-leukotriene C4 [cytosol] + glycolithocholate [extracellular] + HCO3- [cytosol] -> glutathionyl-leukotriene C4 [extracellular] + glycolithocholate [cytosol] + HCO3- [extracellular]
   Genes: SLCO1A2 and SLCO1B3
   Evidence: PMID 11076394, 11076396, 14579113 Closed in the default model.

327. MAR06075
   glycolithocholate [extracellular] + HCO3- [cytosol] + S-glutathionyl-2-4-dinitrobenzene [cytosol] -> glycolithocholate [cytosol] + HCO3- [extracellular] + S-glutathionyl-2-4-dinitrobenzene [extracellular]
   Genes: SLCO1A2 and SLCO1B3
   Evidence: PMID 11076394, 11076396, 14579113 Closed in the default model.

328. MAR06076
   glycolithocholate [extracellular] + HCO3- [cytosol] + S-glutathionyl-ethacrynic acid [cytosol] -> glycolithocholate [cytosol] + HCO3- [extracellular] + S-glutathionyl-ethacrynic acid [extracellular]
   Genes: SLCO1A2 and SLCO1B3
   Evidence: PMID 11076394, 11076396, 14579113 Closed in the default model.

329. MAR06080
   glutathionyl-leukotriene C4 [cytosol] + HCO3- [cytosol] + tauroursodeoxycholate [extracellular] -> glutathionyl-leukotriene C4 [extracellular] + HCO3- [extracellular] + tauroursodeoxycholate [cytosol]
   Genes: SLCO1A2 and SLCO1B3
   Evidence: PMID 11076394, 11076396, 14579113 Closed in the default model.

330. MAR06081
   HCO3- [cytosol] + S-glutathionyl-2-4-dinitrobenzene [cytosol] + tauroursodeoxycholate [extracellular] -> HCO3- [extracellular] + S-glutathionyl-2-4-dinitrobenzene [extracellular] + tauroursodeoxycholate [cytosol]
   Genes: SLCO1A2 and SLCO1B3
   Evidence: PMID 11076394, 11076396, 14579113 Closed in the default model.

331. MAR06082
   HCO3- [cytosol] + S-glutathionyl-ethacrynic acid [cytosol] + tauroursodeoxycholate [extracellular] -> HCO3- [extracellular] + S-glutathionyl-ethacrynic acid [extracellular] + tauroursodeoxycholate [cytosol]
   Genes: SLCO1A2 and SLCO1B3
   Evidence: PMID 11076394, 11076396, 14579113 Closed in the default model.

332. MAR06083
   glutathionyl-leukotriene C4 [cytosol] + glycoursodeoxycholate [extracellular] + HCO3- [cytosol] -> glutathionyl-leukotriene C4 [extracellular] + glycoursodeoxycholate [cytosol] + HCO3- [extracellular]
   Genes: SLCO1A2 and SLCO1B3
   Evidence: PMID 11076394, 11076396, 14579113 Closed in the default model.

333. MAR06084
   glycoursodeoxycholate [extracellular] + HCO3- [cytosol] + S-glutathionyl-2-4-dinitrobenzene [cytosol] -> glycoursodeoxycholate [cytosol] + HCO3- [extracellular] + S-glutathionyl-2-4-dinitrobenzene [extracellular]
   Genes: SLCO1A2 and SLCO1B3
   Evidence: PMID 11076394, 11076396, 14579113 Closed in the default model.

334. MAR06085
   glycoursodeoxycholate [extracellular] + HCO3- [cytosol] + S-glutathionyl-ethacrynic acid [cytosol] -> glycoursodeoxycholate [cytosol] + HCO3- [extracellular] + S-glutathionyl-ethacrynic acid [extracellular]
   Genes: SLCO1A2 and SLCO1B3
   Evidence: PMID 11076394, 11076396, 14579113 Closed in the default model.

335. MAR06086
   glutathionyl-leukotriene C4 [cytosol] + HCO3- [cytosol] + sulfoglycolithocholate [extracellular] -> glutathionyl-leukotriene C4 [extracellular] + HCO3- [extracellular] + sulfoglycolithocholate [cytosol]
   Genes: SLCO1A2 and SLCO1B3
   Evidence: PMID 11076394, 11076396, 14579113 Closed in the default model.

336. MAR06087
   HCO3- [cytosol] + S-glutathionyl-2-4-dinitrobenzene [cytosol] + sulfoglycolithocholate [extracellular] -> HCO3- [extracellular] + S-glutathionyl-2-4-dinitrobenzene [extracellular] + sulfoglycolithocholate [cytosol]
   Genes: SLCO1A2 and SLCO1B3
   Evidence: PMID 11076394, 11076396, 14579113 Closed in the default model.

337. MAR06088
   HCO3- [cytosol] + S-glutathionyl-ethacrynic acid [cytosol] + sulfoglycolithocholate [extracellular] -> HCO3- [extracellular] + S-glutathionyl-ethacrynic acid [extracellular] + sulfoglycolithocholate [cytosol]
   Genes: SLCO1A2 and SLCO1B3
   Evidence: PMID 11076394, 11076396, 14579113 Closed in the default model.

338. MAR06089
   glutathionyl-leukotriene C4 [cytosol] + HCO3- [cytosol] + sulfotaurolithocholate [extracellular] -> glutathionyl-leukotriene C4 [extracellular] + HCO3- [extracellular] + sulfotaurolithocholate [cytosol]
   Genes: SLCO1A2 and SLCO1B3
   Evidence: PMID 11076394, 11076396, 14579113 Closed in the default model.

339. MAR06392
   ATP [cytosol] + H2O [cytosol] + sulfotaurolithocholate [cytosol] -> ADP [cytosol] + H+ [cytosol] + Pi [cytosol] + sulfotaurolithocholate [extracellular]
   Genes: ABCC1
   Evidence: PMID 17404808 Closed in the default model.

340. MAR06090
   HCO3- [cytosol] + S-glutathionyl-2-4-dinitrobenzene [cytosol] + sulfotaurolithocholate [extracellular] -> HCO3- [extracellular] + S-glutathionyl-2-4-dinitrobenzene [extracellular] + sulfotaurolithocholate [cytosol]
   Genes: SLCO1A2 and SLCO1B3
   Evidence: PMID 11076394, 11076396, 14579113 Closed in the default model.

341. MAR06091
   HCO3- [cytosol] + S-glutathionyl-ethacrynic acid [cytosol] + sulfotaurolithocholate [extracellular] -> HCO3- [extracellular] + S-glutathionyl-ethacrynic acid [extracellular] + sulfotaurolithocholate [cytosol]
   Genes: SLCO1A2 and SLCO1B3
   Evidence: PMID 11076394, 11076396, 14579113 Closed in the default model.

342. MAR09621
   Na+ [extracellular] + sulfotaurolithocholate [extracellular] -> Na+ [cytosol] + sulfotaurolithocholate [cytosol]
   Genes: SLC10A6 Closed in the default model.

343. MAR06095
   bilirubin [extracellular] + GSH [cytosol] + HCO3- [cytosol] -> bilirubin [cytosol] + GSH [extracellular] + HCO3- [extracellular]
   Genes: SLCO1A2 and SLCO1B3
   Evidence: PMID 11076394, 11076396, 14579113 Closed in the default model.

344. MAR06096
   HCO3- [cytosol] + thyroxine [extracellular] -> HCO3- [extracellular] + thyroxine [cytosol]
   Genes: SLCO1A2 or SLCO4A1 or SLCO1B1 or SLCO1C1 Closed in the default model.

345. MAR06055
   thyroxine [cytosol] -> thyroxine [extracellular]
   Genes: SLCO4A1 or SLCO1B1 or SLCO1C1 or SLC16A2 or SLCO3A1
   Evidence: PMID 12883891, 12856180, 11023036, 1554704, 18021224, 4553030, 793184, 8725559, 8781017, 12739169 Closed in the default model.

346. MAR06111
   glutathionyl-leukotriene C4 [cytosol] + HCO3- [cytosol] + thyroxine [extracellular] -> glutathionyl-leukotriene C4 [extracellular] + HCO3- [extracellular] + thyroxine [cytosol]
   Genes: SLCO1A2 and SLCO1B3
   Evidence: PMID 14579113, 11076396 Closed in the default model.

347. MAR06112
   HCO3- [cytosol] + S-glutathionyl-2-4-dinitrobenzene [cytosol] + thyroxine [extracellular] -> HCO3- [extracellular] + S-glutathionyl-2-4-dinitrobenzene [extracellular] + thyroxine [cytosol]
   Genes: SLCO1A2 and SLCO1B3
   Evidence: PMID 14579113, 11076396 Closed in the default model.

348. MAR06113
   HCO3- [cytosol] + S-glutathionyl-ethacrynic acid [cytosol] + thyroxine [extracellular] -> HCO3- [extracellular] + S-glutathionyl-ethacrynic acid [extracellular] + thyroxine [cytosol]
   Genes: SLCO1A2 and SLCO1B3
   Evidence: PMID 14579113, 11076396 Closed in the default model.

349. MAR06098
   HCO3- [cytosol] + triiodothyronine [extracellular] -> HCO3- [extracellular] + triiodothyronine [cytosol]
   Genes: SLCO1A2 or SLCO4A1 or SLCO1B3 or SLCO1B1 or SLCO1C1 Closed in the default model.

350. MAR06056
   triiodothyronine [cytosol] -> triiodothyronine [extracellular]
   Genes: SLC16A2
   Evidence: PMID 12883891, 12856180, 11023036, 1554704, 18021224, 4553030, 793184, 8725559, 8781017, 12739169 Closed in the default model.

351. MAR06114
   glutathionyl-leukotriene C4 [cytosol] + HCO3- [cytosol] + triiodothyronine [extracellular] -> glutathionyl-leukotriene C4 [extracellular] + HCO3- [extracellular] + triiodothyronine [cytosol]
   Genes: SLCO1A2 and SLCO1B3
   Evidence: PMID 14579113, 11076396 Closed in the default model.

352. MAR06797
   triiodothyronine [cytosol] <-> triiodothyronine [endoplasmic reticulum]

353. MAR06115
   HCO3- [cytosol] + S-glutathionyl-2-4-dinitrobenzene [cytosol] + triiodothyronine [extracellular] -> HCO3- [extracellular] + S-glutathionyl-2-4-dinitrobenzene [extracellular] + triiodothyronine [cytosol]
   Genes: SLCO1A2 and SLCO1B3
   Evidence: PMID 14579113, 11076396 Closed in the default model.

354. MAR06116
   HCO3- [cytosol] + S-glutathionyl-ethacrynic acid [cytosol] + triiodothyronine [extracellular] -> HCO3- [extracellular] + S-glutathionyl-ethacrynic acid [extracellular] + triiodothyronine [cytosol]
   Genes: SLCO1A2 and SLCO1B3
   Evidence: PMID 14579113, 11076396 Closed in the default model.

355. MAR06100
   GSH [cytosol] + HCO3- [cytosol] + reverse triiodthyronine [extracellular] -> GSH [extracellular] + HCO3- [extracellular] + reverse triiodthyronine [cytosol]
   Genes: SLCO1A2 and SLCO1B3
   Evidence: PMID 11076394, 11076396, 14579113 Closed in the default model.

356. MAR06257
   reverse triiodthyronine [cytosol] -> reverse triiodthyronine [extracellular]
   Genes: SLCO4A1 or SLCO1B1 or SLCO1C1
   Evidence: PMID 12883891, 12856180, 11023036, 1554704, 18021224, 4553030, 793184, 8725559, 8781017, 12739169 Closed in the default model.

357. MAR06117
   glutathionyl-leukotriene C4 [cytosol] + HCO3- [cytosol] + reverse triiodthyronine [extracellular] -> glutathionyl-leukotriene C4 [extracellular] + HCO3- [extracellular] + reverse triiodthyronine [cytosol]
   Genes: SLCO1A2 and SLCO1B3
   Evidence: PMID 14579113, 11076396 Closed in the default model.

358. MAR06118
   HCO3- [cytosol] + reverse triiodthyronine [extracellular] + S-glutathionyl-2-4-dinitrobenzene [cytosol] -> HCO3- [extracellular] + reverse triiodthyronine [cytosol] + S-glutathionyl-2-4-dinitrobenzene [extracellular]
   Genes: SLCO1A2 and SLCO1B3
   Evidence: PMID 14579113, 11076396 Closed in the default model.

359. MAR06119
   HCO3- [cytosol] + reverse triiodthyronine [extracellular] + S-glutathionyl-ethacrynic acid [cytosol] -> HCO3- [extracellular] + reverse triiodthyronine [cytosol] + S-glutathionyl-ethacrynic acid [extracellular]
   Genes: SLCO1A2 and SLCO1B3
   Evidence: PMID 14579113, 11076396 Closed in the default model.

360. MAR06101
   HCO3- [cytosol] + prostaglandin E2 [extracellular] -> HCO3- [extracellular] + prostaglandin E2 [cytosol]
   Genes: SLCO1A2 or SLCO4A1 or SLCO2A1 or SLCO3A1

361. MAR08935
   ATP [cytosol] + H2O [cytosol] + prostaglandin E2 [cytosol] -> ADP [cytosol] + H+ [cytosol] + Pi [cytosol] + prostaglandin E2 [extracellular]
   Genes: ABCC4 Closed in the default model.

362. MAR06102
   GSH [cytosol] + HCO3- [cytosol] + prostaglandin E2 [extracellular] -> GSH [extracellular] + HCO3- [extracellular] + prostaglandin E2 [cytosol]
   Genes: SLCO1A2 and SLCO1B3
   Evidence: PMID 11076394, 11076396, 14579113 Closed in the default model.

363. Transport of Prostaglandin E2, Endoplasmatic Reticulum, EC 6.2.1.2
   prostaglandin E2 [endoplasmic reticulum] <-> prostaglandin E2 [cytosol]

364. MAR06120
   glutathionyl-leukotriene C4 [cytosol] + HCO3- [cytosol] + prostaglandin E2 [extracellular] -> glutathionyl-leukotriene C4 [extracellular] + HCO3- [extracellular] + prostaglandin E2 [cytosol]
   Genes: SLCO1A2 and SLCO1B3
   Evidence: PMID 14579113, 11076396 Closed in the default model.

365. MAR06121
   HCO3- [cytosol] + prostaglandin E2 [extracellular] + S-glutathionyl-2-4-dinitrobenzene [cytosol] -> HCO3- [extracellular] + prostaglandin E2 [cytosol] + S-glutathionyl-2-4-dinitrobenzene [extracellular]
   Genes: SLCO1A2 and SLCO1B3
   Evidence: PMID 14579113, 11076396 Closed in the default model.

366. MAR06122
   HCO3- [cytosol] + prostaglandin E2 [extracellular] + S-glutathionyl-ethacrynic acid [cytosol] -> HCO3- [extracellular] + prostaglandin E2 [cytosol] + S-glutathionyl-ethacrynic acid [extracellular]
   Genes: SLCO1A2 and SLCO1B3
   Evidence: PMID 14579113, 11076396 Closed in the default model.

367. MAR06246
   prostaglandin E2 [extracellular] -> prostaglandin E2 [cytosol]
   Genes: SLC22A2 or SLC22A3 or SLCO2A1 or SLC22A1 or SLCO3A1
   Evidence: PMID 12883891, 12856180, 11023036, 1554704, 18021224, 4553030, 793184, 8725559, 8781017, 12739169 Closed in the default model.

368. MAR06103
   GSH [cytosol] + HCO3- [cytosol] + leukotriene C4 [extracellular] -> GSH [extracellular] + HCO3- [extracellular] + leukotriene C4 [cytosol]
   Genes: SLCO1B1
   Evidence: PMID 11076394, 11076396, 14579113 Closed in the default model.

369. MAR01082
   leukotriene C4 [cytosol] -> leukotriene C4 [extracellular]
   Genes: ABCC1
   Evidence: PMID 2753893, 10064732 Closed in the default model.

370. MAR06126
   glutathionyl-leukotriene C4 [cytosol] + HCO3- [cytosol] + leukotriene C4 [extracellular] -> glutathionyl-leukotriene C4 [extracellular] + HCO3- [extracellular] + leukotriene C4 [cytosol]
   Genes: SLCO1B1
   Evidence: PMID 14579113, 11076396 Closed in the default model.

371. MAR06127
   HCO3- [cytosol] + leukotriene C4 [extracellular] + S-glutathionyl-2-4-dinitrobenzene [cytosol] -> HCO3- [extracellular] + leukotriene C4 [cytosol] + S-glutathionyl-2-4-dinitrobenzene [extracellular]
   Genes: SLCO1B1
   Evidence: PMID 14579113, 11076396 Closed in the default model.

372. MAR06128
   HCO3- [cytosol] + leukotriene C4 [extracellular] + S-glutathionyl-ethacrynic acid [cytosol] -> HCO3- [extracellular] + leukotriene C4 [cytosol] + S-glutathionyl-ethacrynic acid [extracellular]
   Genes: SLCO1B1
   Evidence: PMID 14579113, 11076396 Closed in the default model.

373. MAR08551
   HCO3- [cytosol] + leukotriene C4 [extracellular] -> HCO3- [extracellular] + leukotriene C4 [cytosol]
   Genes: SLCO1B3 or SLCO1B1 Closed in the default model.

374. Leukotriene Transport by ABCa8
   ATP [cytosol] + H2O [cytosol] + leukotriene C4 [extracellular] -> ADP [cytosol] + H+ [cytosol] + leukotriene C4 [cytosol] + Pi [cytosol]
   Genes: ABCA8

375. MAR06107
   bilirubin-monoglucuronoside [extracellular] + GSH [cytosol] + HCO3- [cytosol] -> bilirubin-monoglucuronoside [cytosol] + GSH [extracellular] + HCO3- [extracellular]
   Genes: SLCO1B1
   Evidence: PMID 11076394, 11076396, 14579113 Closed in the default model.

376. MAR06258
   bilirubin-monoglucuronoside [cytosol] -> bilirubin-monoglucuronoside [extracellular]
   Genes: SLC22A10
   Evidence: PMID 12883891, 12856180, 11023036, 1554704, 18021224, 4553030, 793184, 8725559, 8781017, 12739169 Closed in the default model.

377. MAR06160
   bilirubin-monoglucuronoside [extracellular] + glutathionyl-leukotriene C4 [cytosol] + HCO3- [cytosol] -> bilirubin-monoglucuronoside [cytosol] + glutathionyl-leukotriene C4 [extracellular] + HCO3- [extracellular]
   Genes: SLCO1B1
   Evidence: PMID 14579113, 11076396 Closed in the default model.

378. MAR08633
   ATP [cytosol] + bilirubin-monoglucuronoside [cytosol] + H2O [cytosol] -> ADP [cytosol] + bilirubin-monoglucuronoside [extracellular] + H+ [cytosol] + Pi [cytosol]
   Genes: ABCC1 Closed in the default model.

379. MAR06161
   bilirubin-monoglucuronoside [extracellular] + HCO3- [cytosol] + S-glutathionyl-2-4-dinitrobenzene [cytosol] -> bilirubin-monoglucuronoside [cytosol] + HCO3- [extracellular] + S-glutathionyl-2-4-dinitrobenzene [extracellular]
   Genes: SLCO1B1
   Evidence: PMID 14579113, 11076396 Closed in the default model.

380. Glucuronidated Compound Transport
   bilirubin-monoglucuronoside [cytosol] -> bilirubin-monoglucuronoside [endoplasmic reticulum] Closed in the default model.

381. MAR01897
   ATP [endoplasmic reticulum] + bilirubin-monoglucuronoside [endoplasmic reticulum] + H2O [endoplasmic reticulum] -> ADP [endoplasmic reticulum] + bilirubin-monoglucuronoside [extracellular] + H+ [endoplasmic reticulum] + Pi [endoplasmic reticulum]
   Genes: ABCC2 or ABCC1
   Evidence: PMID 16983557, 16847695 Closed in the default model.

382. MAR06162
   bilirubin-monoglucuronoside [extracellular] + HCO3- [cytosol] + S-glutathionyl-ethacrynic acid [cytosol] -> bilirubin-monoglucuronoside [cytosol] + HCO3- [extracellular] + S-glutathionyl-ethacrynic acid [extracellular]
   Genes: SLCO1B1
   Evidence: PMID 14579113, 11076396 Closed in the default model.

383. MAR08632
   bilirubin-monoglucuronoside [extracellular] + HCO3- [cytosol] -> bilirubin-monoglucuronoside [cytosol] + HCO3- [extracellular]
   Genes: SLCO1B3 or SLCO1B1 Closed in the default model.

384. MAR06109
   bilirubin [extracellular] + HCO3- [cytosol] + S-glutathionyl-2-4-dinitrobenzene [cytosol] -> bilirubin [cytosol] + HCO3- [extracellular] + S-glutathionyl-2-4-dinitrobenzene [extracellular]
   Genes: SLCO1A2 and SLCO1B3
   Evidence: PMID 14579113, 11076396 Closed in the default model.

385. MAR06241
   noradrenaline [cytosol] -> noradrenaline [extracellular]
   Genes: SLC22A2 or SLC22A3 or SLC29A4 or SLC22A1
   Evidence: PMID 12883891 Closed in the default model.

386. MAR06242
   2 Na+ [extracellular] + noradrenaline [extracellular] -> 2 Na+ [cytosol] + noradrenaline [cytosol]
   Genes: SLC6A2 or SLC6A3 Closed in the default model.

387. MAR07637
   2 ATP [cytosol] + 2 H2O [cytosol] + 3 noradrenaline [cytosol] -> 2 ADP [cytosol] + 2 H+ [cytosol] + 3 noradrenaline [extracellular] + 2 Pi [cytosol]
   Genes: SLC18A1 or SLC18A2 Closed in the default model.

388. MAR09615
   Na+ [extracellular] + noradrenaline [extracellular] -> Na+ [cytosol] + noradrenaline [cytosol]
   Genes: SLC6A2 or SLC6A3 Closed in the default model.

389. Secretion of Noradrenaline  via Secretory Vesicle (ATP Driven), EC 2.7.7.18
   ATP [cytosol] + H2O [cytosol] + noradrenaline [cytosol] -> ADP [cytosol] + H+ [cytosol] + noradrenaline [extracellular] + Pi [cytosol]
   Genes: SLC18A1 or SLC18A2
   Evidence: PMID 12827358, 15383652 Closed in the default model.

390. Resistance-Nodulation-Cell Division (Rnd) Tcdb:2.A.60.1.5
   HCO3- [cytosol] + S-glutathionyl-ethacrynic acid [cytosol] + 10-HETE [extracellular] -> 10-HETE [cytosol] + HCO3- [extracellular] + S-glutathionyl-ethacrynic acid [extracellular]
   Genes: SLCO1B1
   Evidence: PMID 11076396, 14579113 Closed in the default model.

391. Organic Anion Transporter 5 Utilized Transport
   10-HETE [extracellular] -> 10-HETE [cytosol]
   Genes: SLC22A10
   Evidence: PMID 11023036, 12739169, 12856180, 12883891, 1554704, 18021224, 4553030, 793184, 8725559, 8781017 Closed in the default model.

392. MAR06274
   prostaglandin I2 [cytosol] <-> prostaglandin I2 [extracellular]
   Genes: SLC22A10
   Evidence: PMID 12883891, 12856180, 11023036, 1554704, 18021224, 4553030, 793184, 8725559, 8781017, 12739169

393. MAR06211
   glutathionyl-leukotriene C4 [cytosol] + HCO3- [cytosol] + prostaglandin I2 [extracellular] -> glutathionyl-leukotriene C4 [extracellular] + HCO3- [extracellular] + prostaglandin I2 [cytosol]
   Genes: SLCO1B1
   Evidence: PMID 14579113, 11076396 Closed in the default model.

394. MAR01309
   prostaglandin I2 [cytosol] -> prostaglandin I2 [endoplasmic reticulum] Closed in the default model.

395. Formation of Prostaglandin I2
   prostaglandin I2 -> 15-Keto-Prostaglandin F2A  (cytosol)
   Evidence: PMID 21962087 Closed in the default model.

396. Transport of 15-Keto-Prostaglandin F2A, Lactate Antiport, EC 3.1.1.4
   L-lactate [extracellular] + 15-Keto-Prostaglandin F2A [cytosol] <-> L-lactate [cytosol] + 15-Keto-Prostaglandin F2A [extracellular]
   Evidence: PMID 11997326

397. MAR06018
   L-lactate [cytosol] + pyruvate [extracellular] -> L-lactate [extracellular] + pyruvate [cytosol]
   Genes: SLC16A8 or SLC16A6 or SLC16A7 or SLC16A3 or SLC16A1 or SLC16A4 or SLC16A5
   Evidence: PMID 12739169 Closed in the default model.

398. MAR05998
   H+ [extracellular] + L-lactate [extracellular] -> H+ [cytosol] + L-lactate [cytosol]
   Genes: SLC16A8 or SLC16A6 or SLC16A7 or SLC16A3 or SLC16A1 or SLC16A4 or SLC16A5
   Evidence: PMID 12739169, 18305372 Closed in the default model.

399. MAR06033
   acetate [extracellular] + L-lactate [cytosol] -> acetate [cytosol] + L-lactate [extracellular]
   Genes: SLC16A8 or SLC16A6 or SLC16A7 or SLC16A3 or SLC16A1 or SLC16A4 or SLC16A5
   Evidence: PMID 12739169 Closed in the default model.

400. MAR06032
   acetate [cytosol] + propanoate [extracellular] -> acetate [extracellular] + propanoate [cytosol]
   Genes: SLC16A8 or SLC16A6 or SLC16A7 or SLC16A3 or SLC16A1 or SLC16A4 or SLC16A5
   Evidence: PMID 12739169 Closed in the default model.

401. MAR06036
   (R)-3-hydroxybutanoate [cytosol] + acetate [extracellular] -> (R)-3-hydroxybutanoate [extracellular] + acetate [cytosol]
   Genes: SLC16A8 or SLC16A6 or SLC16A7 or SLC16A3 or SLC16A1 or SLC16A4 or SLC16A5
   Evidence: PMID 12739169 Closed in the default model.

402. MAR06034
   acetate [cytosol] + butyrate [extracellular] -> acetate [extracellular] + butyrate [cytosol]
   Genes: SLC16A8 or SLC16A6 or SLC16A7 or SLC16A3 or SLC16A1 or SLC16A4 or SLC16A5
   Evidence: PMID 12739169 Closed in the default model.

403. MAR06043
   butyrate [cytosol] + propanoate [extracellular] -> butyrate [extracellular] + propanoate [cytosol]
   Genes: SLC16A8 or SLC16A6 or SLC16A7 or SLC16A3 or SLC16A1 or SLC16A4 or SLC16A5
   Evidence: PMID 12739169 Closed in the default model.

404. MAR06048
   butyrate [extracellular] + L-lactate [cytosol] -> butyrate [cytosol] + L-lactate [extracellular]
   Genes: SLC16A8 or SLC16A6 or SLC16A7 or SLC16A3 or SLC16A1 or SLC16A4 or SLC16A5
   Evidence: PMID 12739169 Closed in the default model.

405. MAR06051
   butyrate [cytosol] + retinoate [extracellular] -> butyrate [extracellular] + retinoate [cytosol]
   Genes: SLC16A8 or SLC16A6 or SLC16A7 or SLC16A3 or SLC16A1 or SLC16A4 or SLC16A5
   Evidence: PMID 12739169 Closed in the default model.

406. MAR06052
   (R)-3-hydroxybutanoate [cytosol] + butyrate [extracellular] -> (R)-3-hydroxybutanoate [extracellular] + butyrate [cytosol]
   Genes: SLC16A8 or SLC16A6 or SLC16A7 or SLC16A3 or SLC16A1 or SLC16A4 or SLC16A5
   Evidence: PMID 12739169 Closed in the default model.

407. Butyrate Mitochondrial Transport via Proton Symport, Reversible
   butyrate [cytosol] + H+ [cytosol] <-> H+ [mitochondria] + butyrate [mitochondria]
   Genes: SLC16A1

408. Butyrate Transport via Proton Symport, Reversible
   butyrate [extracellular] + H+ [extracellular] <-> butyrate [cytosol] + H+ [cytosol]
   Genes: SLC16A1
   Evidence: PMID 10510291, 11827462, 12739169, 7835905, 8476015, 9508842, 9649795, 9824713

409. Butyrate Transport by Smct1
   butyrate [extracellular] + Na+ [extracellular] -> butyrate [cytosol] + Na+ [cytosol]
   Genes: SLC5A8 Closed in the default model.

410. MAR06020
   pyruvate [cytosol] + retinoate [extracellular] <-> pyruvate [extracellular] + retinoate [cytosol]
   Genes: SLC16A8 or SLC16A6 or SLC16A7 or SLC16A3 or SLC16A1 or SLC16A4 or SLC16A5
   Evidence: PMID 12739169

411. MAR04928
   H+ [extracellular] + pyruvate [extracellular] -> H+ [cytosol] + pyruvate [cytosol]
   Genes: SLC16A8 or SLC16A6 or SLC16A7 or SLC16A3 or SLC16A1 or SLC16A4 or SLC16A5
   Evidence: PMID 12739169, 18305372 Closed in the default model.

412. MAR04926
   H+ [cytosol] + pyruvate [cytosol] -> H+ [mitochondria] + pyruvate [mitochondria]
   Genes: MPC1 or MPC2 or MPC1L
   Evidence: PMID 12739169, 18305372

413. MAR05426
   acetoacetate [cytosol] + pyruvate [mitochondria] <-> acetoacetate [mitochondria] + pyruvate [cytosol]

414. MAR04930
   H+ [cytosol] + pyruvate [cytosol] <-> H+ [peroxisome] + pyruvate [peroxisome]
   Genes: SLC16A8 or SLC16A6 or SLC16A7 or SLC16A3 or SLC16A1 or SLC16A4 or SLC16A5
   Evidence: PMID 12739169, 18305372

415. MAR06016
   formate [cytosol] + pyruvate [extracellular] -> formate [extracellular] + pyruvate [cytosol]
   Genes: SLC16A8 or SLC16A6 or SLC16A7 or SLC16A3 or SLC16A1 or SLC16A4 or SLC16A5
   Evidence: PMID 12739169 Closed in the default model.

416. MAR06009
   2-hydroxybutyrate [cytosol] + formate [extracellular] -> 2-hydroxybutyrate [extracellular] + formate [cytosol]
   Genes: SLC16A8 or SLC16A6 or SLC16A7 or SLC16A3 or SLC16A1 or SLC16A4 or SLC16A5
   Evidence: PMID 12739169 Closed in the default model.

417. MAR06037
   formate [cytosol] + propanoate [extracellular] -> formate [extracellular] + propanoate [cytosol]
   Genes: SLC16A8 or SLC16A6 or SLC16A7 or SLC16A3 or SLC16A1 or SLC16A4 or SLC16A5
   Evidence: PMID 12739169 Closed in the default model.

418. MAR06038
   formate [extracellular] + L-lactate [cytosol] -> formate [cytosol] + L-lactate [extracellular]
   Genes: SLC16A8 or SLC16A6 or SLC16A7 or SLC16A3 or SLC16A1 or SLC16A4 or SLC16A5
   Evidence: PMID 12739169 Closed in the default model.

419. MAR06040
   formate [cytosol] + retinoate [extracellular] -> formate [extracellular] + retinoate [cytosol]
   Genes: SLC16A8 or SLC16A6 or SLC16A7 or SLC16A3 or SLC16A1 or SLC16A4 or SLC16A5
   Evidence: PMID 12739169 Closed in the default model.

420. MAR06041
   (R)-3-hydroxybutanoate [cytosol] + formate [extracellular] -> (R)-3-hydroxybutanoate [extracellular] + formate [cytosol]
   Genes: SLC16A8 or SLC16A6 or SLC16A7 or SLC16A3 or SLC16A1 or SLC16A4 or SLC16A5
   Evidence: PMID 12739169 Closed in the default model.

421. MAR06529
   chloride [extracellular] + 2 formate [cytosol] -> chloride [cytosol] + 2 formate [extracellular]
   Genes: SLC26A4 Closed in the default model.

422. MAR08670
   2 chloride [extracellular] + formate [cytosol] -> 2 chloride [cytosol] + formate [extracellular]
   Genes: SLC26A6 Closed in the default model.

423. MAR04944
   formate [cytosol] <-> formate [mitochondria]
   Genes: SLC19A1
   Evidence: PMID 11300510, 16171773, 18288723, 3768436, 911815

424. MAR08871
   formate [cytosol] <-> formate [nucleus]

425. MAR04942
   formate [cytosol] <-> formate [endoplasmic reticulum]
   Genes: SLC19A1
   Evidence: PMID 11300510, 16171773, 18288723, 3768436, 911815

426. MAR08721
   retinoate [cytosol] -> retinoate [extracellular] Closed in the default model.

427. MAR06013
   2-hydroxybutyrate [cytosol] + retinoate [extracellular] -> 2-hydroxybutyrate [extracellular] + retinoate [cytosol]
   Genes: SLC16A8 or SLC16A6 or SLC16A7 or SLC16A3 or SLC16A1 or SLC16A4 or SLC16A5
   Evidence: PMID 12739169 Closed in the default model.

428. MAR08722
   retinoate [cytosol] -> retinoate [endoplasmic reticulum]

429. MAR06035
   acetate [cytosol] + retinoate [extracellular] -> acetate [extracellular] + retinoate [cytosol]
   Genes: SLC16A8 or SLC16A6 or SLC16A7 or SLC16A3 or SLC16A1 or SLC16A4 or SLC16A5
   Evidence: PMID 12739169 Closed in the default model.

430. MAR06049
   L-lactate [cytosol] + retinoate [extracellular] -> L-lactate [extracellular] + retinoate [cytosol]
   Genes: SLC16A8 or SLC16A6 or SLC16A7 or SLC16A3 or SLC16A1 or SLC16A4 or SLC16A5
   Evidence: PMID 12739169 Closed in the default model.

431. MAR06011
   2-hydroxybutyrate [cytosol] + L-lactate [extracellular] -> 2-hydroxybutyrate [extracellular] + L-lactate [cytosol]
   Genes: SLC16A8 or SLC16A6 or SLC16A7 or SLC16A3 or SLC16A1 or SLC16A4 or SLC16A5
   Evidence: PMID 12739169 Closed in the default model.

432. MAR06042
   L-lactate [cytosol] + propanoate [extracellular] -> L-lactate [extracellular] + propanoate [cytosol]
   Genes: SLC16A8 or SLC16A6 or SLC16A7 or SLC16A3 or SLC16A1 or SLC16A4 or SLC16A5
   Evidence: PMID 12739169 Closed in the default model.

433. MAR06050
   (R)-3-hydroxybutanoate [cytosol] + L-lactate [extracellular] -> (R)-3-hydroxybutanoate [extracellular] + L-lactate [cytosol]
   Genes: SLC16A8 or SLC16A6 or SLC16A7 or SLC16A3 or SLC16A1 or SLC16A4 or SLC16A5
   Evidence: PMID 12739169 Closed in the default model.

434. MAR09622
   L-lactate [cytosol] + urate [extracellular] -> L-lactate [extracellular] + urate [cytosol]
   Genes: SLC22A12 Closed in the default model.

435. MAR08515
   L-lactate [extracellular] + Na+ [extracellular] -> L-lactate [cytosol] + Na+ [cytosol]
   Genes: SLC5A8 Closed in the default model.

436. MAR05411
   H+ [cytosol] + L-lactate [cytosol] <-> H+ [mitochondria] + L-lactate [mitochondria]
   Genes: SLC16A1
   Evidence: PMID 12811560, 18305372

437. MAR03007
   H+ [cytosol] + L-lactate [cytosol] <-> H+ [peroxisome] + L-lactate [peroxisome]
   Genes: SLC16A1
   Evidence: PMID 12739169, 18305372

438. Lactate Transport
   L-lactate [peroxisome] -> L-lactate [cytosol]
   Evidence: PMID 17173541

439. Transport of L-Lactate via Diffusion, Mitochondrial, EC 2.3.1.21
   L-lactate [cytosol] -> L-lactate [mitochondria]
   Genes: AQP9
   Evidence: PMID 12096044, 16126913, 9733774 Closed in the default model.

440. Transport of Prostaglandin J2, Lactate Antiport
   L-lactate [extracellular] + prostaglandin J2 [cytosol] <-> L-lactate [cytosol] + prostaglandin J2 [extracellular]
   Evidence: PMID 11997326

441. Transport of 6-Oxo-Prostaglandin F1Alpha, Lactate Antiport
   6-oxo-prostaglandin F1alpha [cytosol] + L-lactate [extracellular] <-> L-lactate [cytosol] + 6-oxo-prostaglandin F1alpha [extracellular]
   Evidence: PMID 11997326

442. Transport of 15-Deoxy-Pgd2, Antiport with Lactate
   15-deoxy-PGD2 [cytosol] + L-lactate [extracellular] <-> L-lactate [cytosol] + 15-deoxy-PGD2 [extracellular]
   Evidence: PMID 11997326

443. Transport of Prostaglandin A2, Lactate Antiport
   L-lactate [extracellular] + prostaglandin A2 [cytosol] -> L-lactate [cytosol] + prostaglandin A2 [extracellular]
   Evidence: PMID 11997326 Closed in the default model.

444. MAR06166
   glutathionyl-leukotriene C4 [cytosol] + HCO3- [cytosol] + prostaglandin A2 [extracellular] -> glutathionyl-leukotriene C4 [extracellular] + HCO3- [extracellular] + prostaglandin A2 [cytosol]
   Genes: SLCO1B1
   Evidence: PMID 14579113, 11076396 Closed in the default model.

445. MAR06260
   prostaglandin A2 [cytosol] -> prostaglandin A2 [extracellular]
   Evidence: PMID 12883891, 12856180, 11023036, 1554704, 18021224, 4553030, 793184, 8725559, 8781017, 12739169 Closed in the default model.

446. MAR06167
   HCO3- [cytosol] + prostaglandin A2 [extracellular] + S-glutathionyl-2-4-dinitrobenzene [cytosol] -> HCO3- [extracellular] + prostaglandin A2 [cytosol] + S-glutathionyl-2-4-dinitrobenzene [extracellular]
   Genes: SLCO1B1
   Evidence: PMID 14579113, 11076396 Closed in the default model.

447. MAR06168
   HCO3- [cytosol] + prostaglandin A2 [extracellular] + S-glutathionyl-ethacrynic acid [cytosol] -> HCO3- [extracellular] + prostaglandin A2 [cytosol] + S-glutathionyl-ethacrynic acid [extracellular]
   Genes: SLCO1B1
   Evidence: PMID 14579113, 11076396 Closed in the default model.

448. Transport of Prostaglandin E3, Lactate Antiport
   L-lactate [extracellular] + prostaglandin E3 [cytosol] -> L-lactate [cytosol] + prostaglandin E3 [extracellular]
   Evidence: PMID 11997326 Closed in the default model.

449. MAR06193
   glutathionyl-leukotriene C4 [cytosol] + HCO3- [cytosol] + prostaglandin E3 [extracellular] -> glutathionyl-leukotriene C4 [extracellular] + HCO3- [extracellular] + prostaglandin E3 [cytosol]
   Genes: SLCO1B1
   Evidence: PMID 14579113, 11076396 Closed in the default model.

450. MAR06269
   prostaglandin E3 [cytosol] -> prostaglandin E3 [extracellular]
   Evidence: PMID 12883891, 12856180, 11023036, 1554704, 18021224, 4553030, 793184, 8725559, 8781017, 12739169 Closed in the default model.

451. MAR06194
   HCO3- [cytosol] + prostaglandin E3 [extracellular] + S-glutathionyl-2-4-dinitrobenzene [cytosol] -> HCO3- [extracellular] + prostaglandin E3 [cytosol] + S-glutathionyl-2-4-dinitrobenzene [extracellular]
   Genes: SLCO1B1
   Evidence: PMID 14579113, 11076396 Closed in the default model.

452. Transport of Prostaglandin E3, Intracellular
   prostaglandin E3 [nucleus] <-> prostaglandin E3 [cytosol]

453. MAR06195
   HCO3- [cytosol] + prostaglandin E3 [extracellular] + S-glutathionyl-ethacrynic acid [cytosol] -> HCO3- [extracellular] + prostaglandin E3 [cytosol] + S-glutathionyl-ethacrynic acid [extracellular]
   Genes: SLCO1B1
   Evidence: PMID 14579113, 11076396 Closed in the default model.

454. MAR05446
   ATP [cytosol] + H2O [cytosol] + urate [cytosol] -> ADP [cytosol] + H+ [cytosol] + Pi [cytosol] + urate [extracellular]
   Genes: ABCC4
   Evidence: PMID 16586096 Closed in the default model.

455. MAR09198
   urate [extracellular] -> urate [cytosol]
   Genes: SLC2A9 Closed in the default model.

456. Propionate Transport, Diffusion
   propanoate [cytosol] -> propanoate [mitochondria]
   Evidence: PMID 8135845 Closed in the default model.

457. MAR06053
   (R)-3-hydroxybutanoate [cytosol] + retinoate [extracellular] -> (R)-3-hydroxybutanoate [extracellular] + retinoate [cytosol]
   Genes: SLC16A8 or SLC16A6 or SLC16A7 or SLC16A3 or SLC16A1 or SLC16A4 or SLC16A5
   Evidence: PMID 12739169 Closed in the default model.

458. Pyruvate Transport by Smct1
   Na+ [extracellular] + pyruvate [extracellular] -> Na+ [cytosol] + pyruvate [cytosol]
   Genes: SLC5A8 Closed in the default model.

459. MAR05292
   acetate [cytosol] -> acetate [mitochondria]
   Genes: SLC16A12 or SLC16A9 or SLC16A13
   Evidence: PMID 11004451, 911815 Closed in the default model.

460. Acetate Mitochondrial Transport via Proton Symport, EC 2.1.1.4
   acetate [cytosol] + H+ [cytosol] <-> acetate [mitochondria] + H+ [mitochondria]
   Evidence: PMID 10198029, 15755952

461. MAR08496
   acetate [cytosol] <-> acetate [Golgi apparatus]
   Genes: SLC16A12 or SLC16A9 or SLC16A13

462. MAR06212
   HCO3- [cytosol] + prostaglandin I2 [extracellular] + S-glutathionyl-2-4-dinitrobenzene [cytosol] -> HCO3- [extracellular] + prostaglandin I2 [cytosol] + S-glutathionyl-2-4-dinitrobenzene [extracellular]
   Genes: SLCO1B1
   Evidence: PMID 14579113, 11076396 Closed in the default model.

463. MAR06213
   HCO3- [cytosol] + prostaglandin I2 [extracellular] + S-glutathionyl-ethacrynic acid [cytosol] -> HCO3- [extracellular] + prostaglandin I2 [cytosol] + S-glutathionyl-ethacrynic acid [extracellular]
   Genes: SLCO1B1
   Evidence: PMID 14579113, 11076396 Closed in the default model.

464. MAR08937
   HCO3- [cytosol] + prostaglandin I2 [extracellular] -> HCO3- [extracellular] + prostaglandin I2 [cytosol] Closed in the default model.

465. MAR06273
   prostaglandin H2 [cytosol] -> prostaglandin H2 [extracellular]
   Genes: SLC22A10
   Evidence: PMID 12883891, 12856180, 11023036, 1554704, 18021224, 4553030, 793184, 8725559, 8781017, 12739169 Closed in the default model.

466. MAR06208
   glutathionyl-leukotriene C4 [cytosol] + HCO3- [cytosol] + prostaglandin H2 [extracellular] -> glutathionyl-leukotriene C4 [extracellular] + HCO3- [extracellular] + prostaglandin H2 [cytosol]
   Genes: SLCO1B1
   Evidence: PMID 14579113, 11076396 Closed in the default model.

467. MAR01311
   prostaglandin H2 [cytosol] <-> prostaglandin H2 [endoplasmic reticulum]

468. MAR06209
   HCO3- [cytosol] + prostaglandin H2 [extracellular] + S-glutathionyl-2-4-dinitrobenzene [cytosol] -> HCO3- [extracellular] + prostaglandin H2 [cytosol] + S-glutathionyl-2-4-dinitrobenzene [extracellular]
   Genes: SLCO1B1
   Evidence: PMID 14579113, 11076396 Closed in the default model.

469. MAR06210
   HCO3- [cytosol] + prostaglandin H2 [extracellular] + S-glutathionyl-ethacrynic acid [cytosol] -> HCO3- [extracellular] + prostaglandin H2 [cytosol] + S-glutathionyl-ethacrynic acid [extracellular]
   Genes: SLCO1B1
   Evidence: PMID 14579113, 11076396 Closed in the default model.

470. MAR08936
   HCO3- [cytosol] + prostaglandin H2 [extracellular] -> HCO3- [extracellular] + prostaglandin H2 [cytosol]
   Genes: SLCO2A1